AGORA2 Campylobacter jejuni subsp jejuni 60004: Vitamin B2 metabolism
Organism: Campylobacter jejuni subsp jejuni 60004
11 reactions and 11 genes.

1. 3,4-Dihydroxy-2-butanone-4-phosphate synthase (DB4PS), EC 4.1.99.12
   D-ribulose 5-phosphate(2-) → 3,4-dihydroxy-2-butanone 4-phosphate + Formate + H+  (cytosol)
   Genes: 889217.3.188_6.peg

2. riboflavin synthase (RBFSa), EC 2.5.1.9
   4-(1-D-Ribitylamino)-5-aminouracil + 3,4-dihydroxy-2-butanone 4-phosphate → 6,7-Dimethyl-8-(1-D-ribityl)lumazine + 2 H2O + phosphate  (cytosol)
   Genes: 889217.3.1045_8.peg

3. riboflavin synthase (RBFSb), EC 2.5.1.9
   2 6,7-Dimethyl-8-(1-D-ribityl)lumazine → 4-(1-D-Ribitylamino)-5-aminouracil + Riboflavin  (cytosol)
   Genes: 889217.3.1393_10.peg

4. Riboflavin Kinase (RBFK), EC 2.7.1.26
   ATP + Riboflavin → ADP + FMN + H+  (cytosol)
   Genes: 889217.3.514_17_19.peg

5. FMN Adenylyltransferase (FMNAT), EC 2.7.7.2
   ATP + FMN + H+ → FAD + Diphosphate  (cytosol)
   Genes: 889217.3.514_17_19.peg

6. diaminohydroxyphosphoribosylaminopryrimidine deaminase (25drapp) (DHPPDA2), EC 3.5.4.26
   2,5-Diamino-6-(ribosylamino)-4-(3H)-pyrimidinone 5-phosphate + H2O + H+ → 5-Amino-6-(5-phosphoribosylamino)uracil + Ammonium  (cytosol)
   Genes: 889217.3."1487_2_5.peg or 889217.3.1689_4".peg

7. 5-amino-6-(5-phosphoribosylamino)uracil reductase (APRAUR), EC 1.1.1.193
   5-Amino-6-(5-phosphoribosylamino)uracil + H+ + NADPH → 5-Amino-6-(5-phosphoribitylamino)uracil + NADP+  (cytosol)
   Genes: 889217.3.1487_2_5.peg

8. pyrimidine phosphatase (PMDPHT), EC 3.1.3.-
   5-Amino-6-(5-phosphoribitylamino)uracil + H2O → 4-(1-D-Ribitylamino)-5-aminouracil + phosphate  (cytosol)

9. GTP cyclohydrolase II (GTPCII), EC 3.5.4.25
   GTP + 3 H2O → 2,5-Diamino-6-hydroxy-4-(5-phosphoribosylamino)-pyrimidine + Formate + 2 H+ + Diphosphate  (cytosol)
   Genes: 889217.3."1188.peg or 889217.3.188_6".peg

10. diaminohydroxyphosphoribosylaminopyrimidine deaminase (DHPPDA), EC 3.5.4.26
   2,5-Diamino-6-hydroxy-4-(5-phosphoribosylamino)-pyrimidine + H2O + H+ → 5-Amino-6-(5-phosphoribosylamino)uracil + Ammonium  (cytosol)
   Genes: CJE11_RS01395 and CJE11_RS01395

11. GTP diphosphokinase (GTPDPK), EC 2.7.6.5
   ATP + GTP → AMP + Guanosine 3-diphosphate 5-triphosphate + H+  (cytosol)
   Genes: CJE11_RS04030